AGORA2 Streptococcus agalactiae FSL S3 102: Fatty acid biosynthesis
Organism: Streptococcus agalactiae FSL S3 102
3 reactions and 1 gene.

- 3-Hydroxy-OPC4-CoA + NAD+ ⇌ 3-Oxo-OPC4-CoA + H+ + NADH in the cytosol. 3-Hydroxy-OPC4-CoA :NAD+ Oxidoreductase, encoded by SAG0040_RS17330.
- 3-Hydroxy-OPC6-CoA + NAD+ ⇌ 3-Oxo-OPC6-CoA + H+ + NADH in the cytosol. 3-Hydroxy-OPC6-CoA:NAD+ Oxidoreductase, encoded by SAG0040_RS17330.
- 3-Hydroxy-OPC8-CoA + NAD+ ⇌ 3-Oxo-OPC8-CoA + H+ + NADH in the cytosol. 3-Hydroxy-OPC8-CoA:NAD+ Oxidoreductase, encoded by SAG0040_RS17330.